Azorhizobium_SEED_model (AzizBenA/iABA974_SoF1_GEM): Valine, leucine and isoleucine degradation
Organism: an organism or community that the file does not name
20 reactions and 53 genes.
The model file names no subsystems; reactions are grouped by the subsystem or pathway that their identifiers have in BiGG, VMH, KEGG or MetaCyc, so a group may be only a fragment of its pathway.

1. Propanoyl-CoA:carbon-dioxide ligase (ADP-forming) (rxn01355_c0), EC 6.4.1.3
   ATP + Propionyl-CoA + H2CO3 => ADP + Phosphate + H+ + D-methylmalonyl-CoA  (cytosol_0)
   Genes: fig|6666666.1103130.peg.3770

2. Methylmalonyl CoA epimerase (rxn01996_c0), EC 5.1.99.1
   L-methylmalonyl-CoA <=> D-methylmalonyl-CoA  (cytosol_0)
   Genes: fig|6666666.1103130.peg.3026

3. (2S,3S)-3-hydroxy-2-methylbutanoyl-CoA:NAD+ oxidoreductase (rxn02933_c0), EC 1.1.1.178, 1.1.1.35
   NAD + 2-methyl-3-hydroxy-butyryl-CoA <=> NADH + H+ + 2-Methylacetoacetyl-CoA  (cytosol_0)
   Genes: (unknown gene and (fig|6666666.1103130.peg.3189 or fig|6666666.1103130.peg.2164 or fig|6666666.1103130.peg.2198 or fig|6666666.1103130.peg.403 or fig|6666666.1103130.peg.1246 or fig|6666666.1103130.peg.2199 or fig|6666666.1103130.peg.167 or fig|6666666.1103130.peg.1599)) or (fig|6666666.1103130.peg.2199 or fig|6666666.1103130.peg.167 or fig|6666666.1103130.peg.1599 or fig|6666666.1103130.peg.2198 or fig|6666666.1103130.peg.1246 or fig|6666666.1103130.peg.403 or fig|6666666.1103130.peg.2164 or fig|6666666.1103130.peg.3189)

4. acetyl CoA propanoyl CoA 2 C acetyltransferase (rxn00676_c0), EC 2.3.1.16, 2.3.1.9
   Acetyl-CoA + Propionyl-CoA <=> CoA + 2-Methylacetoacetyl-CoA  (cytosol_0)
   Genes: fig|6666666.1103130.peg.2508 or fig|6666666.1103130.peg.2162 or fig|6666666.1103130.peg.1601 or fig|6666666.1103130.peg.2498 or fig|6666666.1103130.peg.2439 or fig|6666666.1103130.peg.1652 or fig|6666666.1103130.peg.1447 or fig|6666666.1103130.peg.3978 or fig|6666666.1103130.peg.956 or fig|6666666.1103130.peg.2194 or fig|6666666.1103130.peg.4286 or fig|6666666.1103130.peg.3921

5. S 3 Hydroxy 3 methylglutaryl CoA hydro lyase trans 3 methylglutaconyl CoA forming (rxn01504_c0), EC 4.2.1.18
   HMG-CoA <=> H2O + 3-Methylglutaconyl-CoA  (cytosol_0)
   Genes: fig|6666666.1103130.peg.585 or fig|6666666.1103130.peg.585

6. 3-Methylcrotonoyl-CoA:carbon-dioxide ligase (ADP-forming) (rxn02889_c0), EC 6.4.1.4
   ATP + H2CO3 + Dimethylacryloyl-CoA <=> ADP + Phosphate + H+ + 3-Methylglutaconyl-CoA  (cytosol_0)
   Genes: fig|6666666.1103130.peg.586 or (unknown gene and fig|6666666.1103130.peg.584)

7. L-Isoleucine:2-oxoglutarate aminotransferase (rxn01575_c0), EC 2.6.1.42
   2-Oxoglutarate + L-Isoleucine <=> L-Glutamate + 3MOP  (cytosol_0)
   Genes: fig|6666666.1103130.peg.4549

8. L-Valine:2-oxoglutarate aminotransferase (rxn00903_c0), EC 2.6.1.42, 2.6.1.6
   2-Oxoglutarate + L-Valine <=> L-Glutamate + 3-Methyl-2-oxobutanoate  (cytosol_0)
   Genes: fig|6666666.1103130.peg.4549

9. L-Leucine:2-oxoglutarate aminotransferase (rxn00806_c0), EC 2.6.1.42, 2.6.1.6, 2.6.1.67
   2-Oxoglutarate + L-Leucine <=> L-Glutamate + 4MOP  (cytosol_0)
   Genes: fig|6666666.1103130.peg.4549

10. rxn07432 (rxn07432_c0), EC 1.2.4.4
   TPP + H+ + 4MOP => CO2 + 3-Methyl-1-hydroxybutyl-TPP  (cytosol_0)
   Genes: fig|6666666.1103130.peg.3610 and unknown gene

11. rxn07433 (rxn07433_c0), EC 1.2.4.4
   Lipoamide + 3-Methyl-1-hydroxybutyl-TPP <=> TPP + S-(3-Methylbutanoyl)-dihydrolipoamide-E  (cytosol_0)
   Genes: fig|6666666.1103130.peg.3610 and unknown gene

12. rxn07431 (rxn07431_c0), EC 1.2.4.4
   Lipoamide + 2-Methyl-1-hydroxypropyl-TPP <=> TPP + S-(2-Methylpropionyl)-dihydrolipoamide  (cytosol_0)
   Genes: fig|6666666.1103130.peg.3610 and unknown gene

13. rxn07434 (rxn07434_c0), EC 1.2.4.4
   TPP + H+ + 3MOP => CO2 + 2-Methyl-1-hydroxybutyl-TPP  (cytosol_0)
   Genes: unknown gene and fig|6666666.1103130.peg.3610

14. rxn07435 (rxn07435_c0), EC 1.2.4.4
   Lipoamide + 2-Methyl-1-hydroxybutyl-TPP <=> TPP + S-(2-Methylbutanoyl)-dihydrolipoamide-E  (cytosol_0)
   Genes: unknown gene and fig|6666666.1103130.peg.3610

15. rxn07430 (rxn07430_c0), EC 1.2.4.4
   TPP + H+ + 3-Methyl-2-oxobutanoate => CO2 + 2-Methyl-1-hydroxypropyl-TPP  (cytosol_0)
   Genes: unknown gene and fig|6666666.1103130.peg.3610

16. (S)-3-Hydroxyisobutyryl-CoA hydro-lyase (rxn02949_c0), EC 4.2.1.17
   H2O + Methacrylyl-CoA <=> (S)-3-Hydroxyisobutyryl-CoA  (cytosol_0)
   Genes: fig|6666666.1103130.peg.1764 or fig|6666666.1103130.peg.3902 or fig|6666666.1103130.peg.4058 or fig|6666666.1103130.peg.4290 or fig|6666666.1103130.peg.2164 or fig|6666666.1103130.peg.3334 or fig|6666666.1103130.peg.4321 or fig|6666666.1103130.peg.3598 or fig|6666666.1103130.peg.1651 or fig|6666666.1103130.peg.3919 or fig|6666666.1103130.peg.1591 or fig|6666666.1103130.peg.3652 or fig|6666666.1103130.peg.2385 or fig|6666666.1103130.peg.1846 or fig|6666666.1103130.peg.4038 or fig|6666666.1103130.peg.3587 or fig|6666666.1103130.peg.4487 or fig|6666666.1103130.peg.3176 or fig|6666666.1103130.peg.4134 or fig|6666666.1103130.peg.3835 or fig|6666666.1103130.peg.3031 or fig|6666666.1103130.peg.2202 or fig|6666666.1103130.peg.403 or fig|6666666.1103130.peg.1599

17. (S)-3-Hydroxyisobutyryl-CoA hydrolase (rxn03433_c0), EC 3.1.2.4
   H2O + (S)-3-Hydroxyisobutyryl-CoA => CoA + H+ + 3-Hydroxyisobutyrate  (cytosol_0)
   Genes: fig|6666666.1103130.peg.3181 or fig|6666666.1103130.peg.3181

18. (2S,3S)-3-Hydroxy-2-methylbutanoyl-CoA hydro-liase (rxn02934_c0), EC 4.2.1.17
   2-methyl-3-hydroxy-butyryl-CoA <=> H2O + Tiglyl-CoA  (cytosol_0)
   Genes: fig|6666666.1103130.peg.1591 or fig|6666666.1103130.peg.3919 or fig|6666666.1103130.peg.3652 or fig|6666666.1103130.peg.2202 or fig|6666666.1103130.peg.4487 or fig|6666666.1103130.peg.4134 or fig|6666666.1103130.peg.3835 or fig|6666666.1103130.peg.3176 or fig|6666666.1103130.peg.3031 or fig|6666666.1103130.peg.403 or fig|6666666.1103130.peg.1599 or fig|6666666.1103130.peg.1846 or fig|6666666.1103130.peg.4038 or fig|6666666.1103130.peg.2385 or fig|6666666.1103130.peg.3587 or fig|6666666.1103130.peg.3334 or fig|6666666.1103130.peg.2164 or fig|6666666.1103130.peg.4058 or fig|6666666.1103130.peg.3902 or fig|6666666.1103130.peg.1764 or fig|6666666.1103130.peg.4290 or fig|6666666.1103130.peg.4321 or fig|6666666.1103130.peg.1651 or fig|6666666.1103130.peg.3598

19. 3-Methylbutanoyl-CoA:(acceptor) 2,3-oxidoreductase (rxn02866_c0), EC 1.3.8.4, 1.3.99.10, 1.3.99.3
   FADH2 + Dimethylacryloyl-CoA => FAD + H+ + Isovaleryl-CoA  (cytosol_0)
   Genes: fig|6666666.1103130.peg.2759

20. L-Alanine:3-oxopropanoate aminotransferase (rxn02925_c0), EC 2.6.1.18
   L-Alanine + 3-Oxo-2-methylpropanoate <=> Pyruvate + L-3-Amino-isobutyrate  (cytosol_0)
   Genes: fig|6666666.1103130.peg.2039 or fig|6666666.1103130.peg.758 or fig|6666666.1103130.peg.2129